Reactions with no subsystem in Danio rerio
Subsystem of Path2Models BMID000000142036, a genome-scale metabolic model of Danio rerio. It holds 20 reactions and 38 genes.

reaction | equation | compartment | EC | gene rule | PMID
MNXR59118_i: Uridine triphosphate:AMP phosphotransferase | H(+) + UDP + ADP <=> UTP (3-) + AMP | intracellular | 2.7.4.10 | ak3 | -
MNXR15262_i: R03157 | CoA + ATP + 3-hydroxypropanoate <=> 3-hydroxypropanoyl-CoA(4-) + ADP + phosphate | intracellular | 3.1.2.4, 6.2.1.- | hibch | -
MNXR48459_i: 3-methyl-2-oxobutanoate:[dihydrolipoyllysine-residue (2-methylpropanoyl)transferase] lipoyllysine 2-oxidoreductase (decarboxylating, acceptor-2-methylpropanoylating) | H(+) + 3-methyl-2-oxobutanoate + Enzyme N6-(lipoyl)lysine <=> CO(2) + [Dihydrolipoyllysine-residue (2-methylpropanoyl)transferase] S-(2-methylpropanoyl)dihydrolipoyllysine | intracellular | 1.2.4.4 | bckdha or bckdhb | -
MNXR48658_i: (S)-3-Methyl-2-oxopentanoate:[dihydrolipoyllysine-residue (2-methylpropanoyl)transferase] lipoyllysine 2-oxidoreductase (decarboxylating, acceptor-2-methylpropanoylating) | H(+) + (S)-3-methyl-2-oxovalerate + Enzyme N6-(lipoyl)lysine <=> CO(2) + [Dihydrolipoyllysine-residue (2-methylpropanoyl)transferase] S-(2-methylbutanoyl)dihydrolipoyllysine | intracellular | 1.2.4.4 | bckdha or bckdhb | -
MNXR48460_i: 4-methyl-2-oxopentanoate:[dihydrolipoyllysine-residue (2-methylpropanoyl)transferase] lipoyllysine 2-oxidoreductase (decarboxylating, acceptor-2-methylpropanoylating) | H(+) + 4-methyl-2-oxopentanoate + Enzyme N6-(lipoyl)lysine <=> CO(2) + [Dihydrolipoyllysine-residue (2-methylpropanoyl)transferase] S-(3-methylbutanoyl)dihydrolipoyllysine | intracellular | 1.2.4.4 | bckdha or bckdhb | -
MNXR4132_i: pyruvate:NAD+ 2-oxidoreductase (CoA-acetylating) | CoA + pyruvate + NAD(+) <=> NADH(2-) + CO(2) + acetyl-CoA(4-) | intracellular | 1.2.1.-, 1.2.1.51, 1.2.4.1, 1.8.1.4, 2.3.1.12 | dlat or pdhx or dld or pdhb or pdha1a or pdha1b | -
MNXR48676_i: Acetyl-CoA:carbon-dioxide ligase (ADP-forming) | acetyl-CoA(4-) + Carboxybiotin-carboxyl-carrier protein <=> malonyl-CoA(5-) + Holo-[carboxylase] | intracellular | 6.4.1.2 | acacb or acaca | -
MNXR48675_i: biotin-carboxyl-carrier-protein:carbon-dioxide ligase (ADP-forming) | ATP + bicarbonate + Holo-[carboxylase] <=> Carboxybiotin-carboxyl-carrier protein + ADP + phosphate | intracellular | 6.3.4.14 | acacb or acaca | -
MNXR595_i: 2-Oxoglutarate dehydrogenase complex | CoA + 2-oxoglutarate + NAD(+) <=> NADH(2-) + CO(2) + succinyl-CoA(5-) | intracellular | 1.2.1.52, 1.2.4.2, 1.8.1.4, 2.3.1.61 | dlst or dld or ogdhl or ogdha or ogdhb | -
MNXR48458_i: 2-oxoglutarate:[dihydrolipoyllysine-residue succinyltransferase]-lipoyllysine 2-oxidoreductase (decarboxylating, acceptor-succinylating) | 2 H(+) + 2-oxoglutarate + Enzyme N6-(lipoyl)lysine <=> CO(2) + [Dihydrolipoyllysine-residue succinyltransferase] S-succinyldihydrolipoyllysine | intracellular | 1.2.4.2 | dlst or dld or ogdhl or ogdha or ogdhb | -
MNXR15070_i: Lactaldehyde:NAD+ 1-oxidoreductase | H(+) + NADH(2-) + methylglyoxal <=> lactaldehyde + NAD(+) | intracellular | 1.1.1.21 | akr1b1.2 | -
MNXR15079_i: Propane-1,2-diol:NAD+ 1-oxidoreductase | H(+) + lactaldehyde + NADPH <=> propane-1,2-diol + NADP(+) | intracellular | 1.1.1.21 | akr1b1.2 | -
MNXR55919_i: squalene synthase | H(+) + 2 Farnesyl diphosphate + NADPH <=> 2 diphosphate(3-) + squalene + NADP(+) | intracellular | 2.5.1.21 | fdft1 | -
MNXR15207_i: 2-Propyn-1-al:NAD+ oxidoreductase | H2O + prop-2-ynal + NAD(+) <=> 2 H(+) + NADH(2-) + propynoate | intracellular | 1.2.1.3 | aldh9a1a.1 or 100332355 or aldh3a2a or aldh7a1 or aldh2.2 or aldh2.1 or aldh9a1b | -
MNXR30608_i: citrate hydroxymutase | isocitrate(3-) <=> citrate | intracellular | 4.2.1.3 | aco2 or aco1 | -
MNXR4427_i: methanol:hydrogen-peroxide oxidoreductase | 2 H2O + formaldehyde <=> methanol + hydrogen peroxide | intracellular | 1.11.1.21, 1.11.1.6, 1.11.1.7 | cat or prdx6 | -
MNXR56677_i: succinate:acceptor oxidoreductase | AH2 + fumarate(2-) <=> succinate(2-) + an oxidized electron acceptor | intracellular | 1.3.99.1 | sdha or sdhda or sdhc or sdhdb or sdhb | -
BIOMASS_REACTION | glycine + L-tyrosine zwitterion + L-aspartate(1-) + L-lysinium(1+) + L-threonine zwitterion + L-isoleucine zwitterion + L-leucine zwitterion + L-valine zwitterion + L-argininium(1+) + L-asparagine zwitterion + glutamate(1-) + L-glutamine zwitterion + L-proline + L-histidine zwitterion + L-alanine zwitterion + L-serine + L-cysteine zwitterion + L-methionine zwitterion + L-phenylalanine + L-tryptophan zwitterion + AMP + GMP(3-) + CMP + UMP(2-) + dAMP + dGMP(2-) + dCMP(2-) + dTMP + glycogen + ATP => ADP + phosphate + biomass | biomass | - | - | -
MNXR14970_i: 3'-Phosphoadenylylsulfate:chondroitin 4'-sulfotransferase | 3'-phosphoadenosine-5'-phosphosulfate + Chondroitin <=> Chondroitin 4-sulfate + adenosine 3',5'-bisphosphate | intracellular | 2.8.2.5 | chst11 or chst12a or chst13 | -
MNXR57157_i: 3'-phosphoadenylyl-sulfate:alcohol sulfotransferase | H(+) + adenosine 3',5'-bisphosphate + alkyl sulfate <=> 3'-phosphoadenosine-5'-phosphosulfate + a primary alcohol | intracellular | 2.8.2.2 | sult2st3 | -